Path2Models BMID000000141410: Fructose and mannose metabolism
Organism: Streptococcus mitis (strain B6)
16 reactions and 23 genes.
The model assigns no subsystems; reactions are grouped by the KEGG pathway of their KEGG reaction, so a group may be only a fragment of its pathway. Arrows are two-way because the pipeline did not curate directions.

1. D-fructose-1,6-bisphosphate D-glyceraldehyde-3-phosphate-lyase (glycerone-phosphate-forming) (MNXR2184_i), EC 4.1.2.13
   D-fructofuranose 1,6-bisphosphate(4-) <=> D-glyceraldehyde 3-phosphate + glycerone phosphate  (intracellular)
   Genes: smi_0695 or MetaCyc_GC91_689_MONOMER

2. D-glyceraldehyde-3-phosphate aldose-ketose-isomerase (MNXR5115_i), EC 5.3.1.1
   glycerone phosphate <=> D-glyceraldehyde 3-phosphate  (intracellular)
   Genes: smi_1564 or MetaCyc_GC91_1220_MONOMER

3. D-Fructose 1-phosphate D-glyceraldehyde-3-phosphate-lyase (MNXR2185_i), EC 4.1.2.13
   D-glyceraldehyde + glycerone phosphate <=> D-fructofuranose 1-phosphate(2-)  (intracellular)
   Genes: smi_0695 or MetaCyc_GC91_689_MONOMER

4. Protein-N(pai)-phosphohistidine:sugar N(pai)-phosphotransferase (MNXR59461_i), EC 2.7.1.69
   2 H(+) + Protein histidine + D-fructofuranose 1-phosphate(2-) <=> beta-D-fructofuranose + Protein N(pi)-phospho-L-histidine  (intracellular)
   Genes: smi_1357

5. Protein-N(pai)-phosphohistidine:sugar N(pai)-phosphotransferase (MNXR15097_i), EC 2.7.1.69
   2 H(+) + D-mannopyranose 6-phosphate(2-) + Protein histidine <=> D-mannopyranose + Protein N(pi)-phospho-L-histidine  (intracellular)
   Genes: smi_0080 or smi_0081 or smi_0082 or smi_0083 or smi_0272 or smi_0273 or smi_0274

6. ATP:D-mannose 6-phosphotransferase (MNXR2949_i), EC 2.7.1.1, 2.7.1.7
   H(+) + D-mannopyranose 6-phosphate(2-) + ADP <=> D-mannopyranose + ATP  (intracellular)
   Genes: smi_0080 or smi_0081 or smi_0082 or smi_0083 or smi_0272 or smi_0273 or smi_0274

7. ATP:D-fructose 6-phosphotransferase (MNXR35952_i), EC 2.7.1.1, 2.7.1.4
   H(+) + ADP + beta-D-fructofuranose 6-phosphate(2-) <=> beta-D-fructofuranose + ATP  (intracellular)
   Genes: smi_1614 or MetaCyc_GC91_1259_MONOMER

8. ATP:D-fructose 1-phosphotransferase (MNXR20480_i), EC 2.7.1.3
   H(+) + ADP + D-fructofuranose 1-phosphate(2-) <=> beta-D-fructofuranose + ATP  (intracellular)
   Genes: smi_1357

9. ATP:D-fructose-1-phosphate 6-phosphotransferase (MNXR2301_i), EC 2.7.1.56
   H(+) + D-fructofuranose 1,6-bisphosphate(4-) + ADP <=> ATP + D-fructofuranose 1-phosphate(2-)  (intracellular)
   Genes: smi_1358 or MetaCyc_GC91_1752_MONOMER

10. ATP:D-fructose-6-phosphate 1-phosphotransferase (MNXR39694_i), EC 2.7.1.11
   H(+) + D-fructofuranose 1,6-bisphosphate(4-) + ADP <=> ATP + beta-D-fructofuranose 6-phosphate(2-)  (intracellular)
   Genes: smi_1004 or MetaCyc_GC91_1968_MONOMER

11. D-mannose-6-phosphate aldose-ketose-isomerase (MNXR35641_i), EC 5.3.1.8
   beta-D-fructofuranose 6-phosphate(2-) <=> D-mannopyranose 6-phosphate(2-)  (intracellular)
   Genes: smi_1427 or MetaCyc_GC91_1985_MONOMER

12. D-mannose 6-phosphate 1,6-phosphomutase (MNXR4351_i), EC 5.4.2.8
   alpha-D-mannose 1-phosphate(2-) <=> D-mannopyranose 6-phosphate(2-)  (intracellular)
   Genes: MetaCyc_GC91_1974_MONOMER

13. D-Fructose-1,6-bisphosphate 1-phosphohydrolase (MNXR39683_i), EC 3.1.3.11
   H2O + D-fructofuranose 1,6-bisphosphate(4-) <=> beta-D-fructofuranose 6-phosphate(2-) + phosphate  (intracellular)
   Genes: smi_1004

14. diphosphate:D-fructose-6-phosphate 1-phosphotransferase (MNXR39690_i), EC 2.7.1.90
   H(+) + D-fructofuranose 1,6-bisphosphate(4-) + phosphate <=> diphosphate(3-) + beta-D-fructofuranose 6-phosphate(2-)  (intracellular)
   Genes: smi_1004

15. beta-D-fructose-2,6-bisphosphate 2-phosphohydrolase (MNXR35756_i), EC 3.1.3.25, 3.1.3.46
   H2O + beta-D-fructofuranose 2,6-bisphosphate(4-) <=> beta-D-fructofuranose 6-phosphate(2-) + phosphate  (intracellular)
   Genes: MetaCyc_GC91_291_MONOMER or MetaCyc_GC91_1803_MONOMER

16. GTP:alpha-D-mannose-1-phosphate guanylyltransferase (MNXR3412_i), EC 2.7.7.13
   H(+) + GTP + alpha-D-mannose 1-phosphate(2-) <=> diphosphate(3-) + GDP-alpha-D-mannose  (intracellular)